PHAs Metabolism in an organism or community that the file does not name
Subsystem of SRR9219898.asm1 (Gibbons-Lab/2021_microbiome_course_data), a genome-scale metabolic model of an organism or community that the file does not name. It holds 96 reactions and 4 genes.
The model file names no subsystems; reactions are grouped by the subsystem or pathway that their identifiers have in BiGG, VMH, KEGG or MetaCyc, so a group may be only a fragment of its pathway.

reaction | equation | compartment | EC | gene rule | PMID
3 Hydroxyacyl ACPCoA Transacylase | (R)-3-Hydroxyoctanoyl-[acyl-carrier protein] + Coenzyme A ⇌ Acyl carrier protein + (R)-Hydroxyoctanoyl-CoA | cytosol | - | - | -
3 hydroxyacyl Coa dehydratase   3R  3 hydroxyoctanoyl CoA | (R)-Hydroxyoctanoyl-CoA ⇌ H2O + Trans-Oct-2-enoyl-CoA | cytosol | - | k141_211_11 | -
R hydroxy acyl CoA thioesterase  C80 | (R)-Hydroxyoctanoyl-CoA + H2O → 3 hydroxyoctanoic acid + Coenzyme A + H+ | cytosol | - | k141_44_79 | -
R 3 Hydroxyacid Acyl CoA Synthetase  C80 | 3 hydroxyoctanoic acid + ATP + Coenzyme A → (R)-Hydroxyoctanoyl-CoA + AMP + Diphosphate | cytosol | - | k141_63_158 | -
3R  3 Hydroxyacyl CoANADP oxidoreductase | 3-Oxooctanoyl-CoA + H+ + Nicotinamide adenine dinucleotide phosphate - reduced ⇌ (R)-Hydroxyoctanoyl-CoA + Nicotinamide adenine dinucleotide phosphate | cytosol | 1.1.1.36 | k141_59_115 | -
R 3 Hydroxyacid Acyl CoA Synthetase  C40 | ATP + (R)-3-Hydroxybutanoate + Coenzyme A → (R)-3-Hydroxybutyryl-CoA + AMP + Diphosphate | cytosol | - | k141_63_158 | -
3 Hydroxy 4 Acetylthiobutanoyl CoA Hydrolase | 3 Hydroxy 4 acetylthiobutanyl CoA + H2O → 3 Hydroxy 4 acetylthiobutanoic acid + Coenzyme A + H+ | cytosol | - | k141_44_79 | -
3R  3 Hydroxyacyl CoANADP oxidoreductase | 3-Oxodecanoyl-CoA + H+ + Nicotinamide adenine dinucleotide phosphate - reduced ⇌ (R)-Hydroxydecanoyl-CoA + Nicotinamide adenine dinucleotide phosphate | cytosol | 1.1.1.36 | k141_59_115 | -
3 hydroxyacyl Coa dehydratase   3R  3 hydroxydecanoyl CoA | (R)-Hydroxydecanoyl-CoA ⇌ Trans-Dec-2-enoyl-CoA + H2O | cytosol | - | k141_211_11 | -
R hydroxy acyl CoA thioesterase  C100 | (R)-Hydroxydecanoyl-CoA + H2O → 3 hydroxydecanoic acid + Coenzyme A + H+ | cytosol | - | k141_44_79 | -
R 3 Hydroxyacid Acyl CoA Synthetase  C100 | 3 hydroxydecanoic acid + ATP + Coenzyme A → (R)-Hydroxydecanoyl-CoA + AMP + Diphosphate | cytosol | - | k141_63_158 | -
3R  3 Hydroxyacyl CoANADP oxidoreductase | 3 oxo 4Z decenoyl CoA + H+ + Nicotinamide adenine dinucleotide phosphate - reduced ⇌ 3 Hydroxy 4Z decenoyl CoA + Nicotinamide adenine dinucleotide phosphate | cytosol | - | k141_59_115 | -
3 hydroxyacyl Coa dehydratase   R  3 hydroxy  4Z  decenyl CoA | 3 Hydroxy 4Z decenoyl CoA ⇌ 2 trans 4 cis decadienoyl CoA + H2O | cytosol | - | k141_211_11 | -
R hydroxy phenyl acyl CoA thioesterase  C101 | 3 Hydroxy 4Z decenoyl CoA + H2O → 3 Hydroxy 4Z decenic acid + Coenzyme A + H+ | cytosol | - | k141_44_79 | -
R 3 Hydroxyacid Acyl CoA Synthetase  C101 | 3 Hydroxy 4Z decenic acid + ATP + Coenzyme A → 3 Hydroxy 4Z decenoyl CoA + AMP + Diphosphate | cytosol | - | k141_63_158 | -
R  Hydroxyacyl CoANADP oxidoreductase | 3-Oxododecanoyl-CoA + H+ + Nicotinamide adenine dinucleotide phosphate - reduced ⇌ (R)-3-Hydroxydodecanoyl-CoA + Nicotinamide adenine dinucleotide phosphate | cytosol | - | k141_59_115 | -
3 hydroxyacyl Coa dehydratase   3R  3 hydroxydodecanoyl CoA | (R)-3-Hydroxydodecanoyl-CoA ⇌ Trans-Dodec-2-enoyl-CoA + H2O | cytosol | - | k141_211_11 | -
R hydroxy acyl CoA thioesterase  C120 | (R)-3-Hydroxydodecanoyl-CoA + H2O → 3 Hydroxydodecanoic acid + Coenzyme A + H+ | cytosol | - | k141_44_79 | -
R 3 Hydroxyacid Acyl CoA Synthetase  C120 | 3 Hydroxydodecanoic acid + ATP + Coenzyme A → (R)-3-Hydroxydodecanoyl-CoA + AMP + Diphosphate | cytosol | - | k141_63_158 | -
R  Hydroxyacyl CoANADP oxidoreductase | 3 oxo 5Z dodedecenyl CoA + H+ + Nicotinamide adenine dinucleotide phosphate - reduced ⇌ (R)-Hydroxydodecanoyl-5-en-CoA + Nicotinamide adenine dinucleotide phosphate | cytosol | - | k141_59_115 | -
3 hydroxyacyl Coa dehydratase   3R  3 hydroxy  5Z  dodedecenyl CoA | (R)-Hydroxydodecanoyl-5-en-CoA ⇌ Trans cis dodedeca 2 5 dienoyl CoA + H2O | cytosol | - | k141_211_11 | -
R hydroxy acyl CoA thioesterase  C121 | (R)-Hydroxydodecanoyl-5-en-CoA + H2O → 3 Hydroxydodecanoic 5 en acid + Coenzyme A + H+ | cytosol | - | k141_44_79 | -
R 3 Hydroxyacid Acyl CoA Synthetase  C121 | 3 Hydroxydodecanoic 5 en acid + ATP + Coenzyme A → (R)-Hydroxydodecanoyl-5-en-CoA + AMP + Diphosphate | cytosol | - | k141_63_158 | -
R  Hydroxyacyl CoANADP oxidoreductase | 3 oxo 6Z dodedecenyl CoA + H+ + Nicotinamide adenine dinucleotide phosphate - reduced ⇌ 3 hydroxy 6Z dodedecenyl CoA + Nicotinamide adenine dinucleotide phosphate | cytosol | - | k141_59_115 | -
3 hydroxyacyl Coa dehydratase   R  3 hydroxy  6Z  dodedecenyl CoA | 3 hydroxy 6Z dodedecenyl CoA ⇌ Trans cis dodedec 2 6 dienoyl CoA + H2O | cytosol | - | k141_211_11 | -
R hydroxy acyl CoA thioesterase  C121d6 | 3 hydroxy 6Z dodedecenyl CoA + H2O → 3 Hydroxydodecanoic 6 en acid + Coenzyme A + H+ | cytosol | - | k141_44_79 | -
R 3 Hydroxyacid Acyl CoA Synthetase  C121d6 | 3 Hydroxydodecanoic 6 en acid + ATP + Coenzyme A → 3 hydroxy 6Z dodedecenyl CoA + AMP + Diphosphate | cytosol | - | k141_63_158 | -
3R  3 Hydroxyacyl CoANADP oxidoreductase | 3-Oxotetradecanoyl-CoA + H+ + Nicotinamide adenine dinucleotide phosphate - reduced ⇌ (R)-3-hydroxytetradecanoyl-coa + Nicotinamide adenine dinucleotide phosphate | cytosol | 1.1.1.36 | k141_59_115 | -
3 hydroxyacyl Coa dehydratase   3R  3 hydroxytetradecanoyl CoA | (R)-3-hydroxytetradecanoyl-coa ⇌ H2O + Trans-Tetradec-2-enoyl-CoA | cytosol | - | k141_211_11 | -
R hydroxy acyl CoA thioesterase  C140 | (R)-3-hydroxytetradecanoyl-coa + H2O → 3 Hydroxytetradecanoic acid + Coenzyme A + H+ | cytosol | - | k141_44_79 | -
R 3 Hydroxyacid Acyl CoA Synthetase  C140 | 3 Hydroxytetradecanoic acid + ATP + Coenzyme A → (R)-3-hydroxytetradecanoyl-coa + AMP + Diphosphate | cytosol | - | k141_63_158 | -
R  Hydroxyacyl CoANADP oxidoreductase | 3 oxo 5Z tetradecenyl CoA + H+ + Nicotinamide adenine dinucleotide phosphate - reduced ⇌ 3 hydroxy 5Z tetradecenyl CoA + Nicotinamide adenine dinucleotide phosphate | cytosol | - | k141_59_115 | -
3 hydroxyacyl Coa dehydratase   3R  3 hydroxy  5Z  tetradecenyl CoA | 3 hydroxy 5Z tetradecenyl CoA ⇌ H2O + Trans cis tetradeca 2 5 dienoyl CoA | cytosol | - | k141_211_11 | -
R hydroxy acyl CoA thioesterase  C141 | 3 hydroxy 5Z tetradecenyl CoA + H2O → 3 hydroxy 5Z tetradecenic acid + Coenzyme A + H+ | cytosol | - | k141_44_79 | -
R 3 Hydroxyacid Acyl CoA Synthetase  C141 | 3 hydroxy 5Z tetradecenic acid + ATP + Coenzyme A → 3 hydroxy 5Z tetradecenyl CoA + AMP + Diphosphate | cytosol | - | k141_63_158 | -
R  Hydroxyacyl CoANADP oxidoreductase | 3 oxo 7Z tetradecenyl CoA + H+ + Nicotinamide adenine dinucleotide phosphate - reduced ⇌ (R)-3-hydroxy-cis-myristol-7-eoyl-CoA + Nicotinamide adenine dinucleotide phosphate | cytosol | - | k141_59_115 | -
3 hydroxyacyl Coa dehydratase   3R  3 hydroxy  7Z  tetradecenyl CoA | (R)-3-hydroxy-cis-myristol-7-eoyl-CoA ⇌ H2O + Trans cis tetradeca 2 7 dienoyl CoA | cytosol | - | k141_211_11 | -
R hydroxy acyl CoA thioesterase  C141 | (R)-3-hydroxy-cis-myristol-7-eoyl-CoA + H2O → 3 hydroxy cis myristol 7 en + Coenzyme A + H+ | cytosol | - | k141_44_79 | -
R 3 Hydroxyacid Acyl CoA Synthetase  C141 | 3 hydroxy cis myristol 7 en + ATP + Coenzyme A → (R)-3-hydroxy-cis-myristol-7-eoyl-CoA + AMP + Diphosphate | cytosol | - | k141_63_158 | -
R  Hydroxyacyl CoANADP oxidoreductase | 3 oxo 5Z 8Z tetradec dienyl CoA + H+ + Nicotinamide adenine dinucleotide phosphate - reduced ⇌ 3 hydroxy 5Z 8Z tetradecedienyl CoA + Nicotinamide adenine dinucleotide phosphate | cytosol | - | k141_59_115 | -
3 hydroxyacyl Coa dehydratase   3R  3 hydroxy 5Z 8Z  tetradecedienyl CoA | 3 hydroxy 5Z 8Z tetradecedienyl CoA ⇌ H2O + Trans cis cis tetradec 2 5 8 trienoyl CoA | cytosol | - | k141_211_11 | -
R hydroxy acyl CoA thioesterase  C142 | 3 hydroxy 5Z 8Z tetradecedienyl CoA + H2O → 3 hydroxy 5Z 8Z tetradecedienic acid + Coenzyme A + H+ | cytosol | - | k141_44_79 | -
R 3 Hydroxyacid Acyl CoA Synthetase  C142 | 3 hydroxy 5Z 8Z tetradecedienic acid + ATP + Coenzyme A → 3 hydroxy 5Z 8Z tetradecedienyl CoA + AMP + Diphosphate | cytosol | - | k141_63_158 | -
3R  3 Hydroxyacyl CoANADP oxidoreductase | 3-Oxohexanoyl-CoA + H+ + Nicotinamide adenine dinucleotide phosphate - reduced ⇌ (R)-Hydroxyhexanoyl-CoA + Nicotinamide adenine dinucleotide phosphate | cytosol | 1.1.1.36 | k141_59_115 | -
3 hydroxyacyl Coa dehydratase   3R  3 hydroxyhexanoyl CoA | (R)-Hydroxyhexanoyl-CoA ⇌ H2O + Trans-Hex-2-enoyl-CoA | cytosol | - | k141_211_11 | -
R hydroxy acyl CoA thioesterase  C60 | (R)-Hydroxyhexanoyl-CoA + H2O → 3 hydroxyhexanoic acid + Coenzyme A + H+ | cytosol | - | k141_44_79 | -
R 3 Hydroxyacid Acyl CoA Synthetase  C60 | 3 hydroxyhexanoic acid + ATP + Coenzyme A → (R)-Hydroxyhexanoyl-CoA + AMP + Diphosphate | cytosol | - | k141_63_158 | -
3R  3 Hydroxyacyl CoANADP oxidoreductase | 3 oxoheptanoyl CoA + H+ + Nicotinamide adenine dinucleotide phosphate - reduced ⇌ 3 Hydroxyheptanoyl CoA + Nicotinamide adenine dinucleotide phosphate | cytosol | - | k141_59_115 | -
3 hydroxyacyl Coa dehydratase   3R  3 hydroxyheptanoyl CoA | 3 Hydroxyheptanoyl CoA ⇌ H2O + Hep 2 enoyl CoA | cytosol | - | k141_211_11 | -
R hydroxy acyl CoA thioesterase  C70 | 3 Hydroxyheptanoyl CoA + H2O → 3 hydroxyheptanoic acid + Coenzyme A + H+ | cytosol | - | k141_44_79 | -
R 3 Hydroxyacid Acyl CoA Synthetase  C70 | 3 hydroxyheptanoic acid + ATP + Coenzyme A → 3 Hydroxyheptanoyl CoA + AMP + Diphosphate | cytosol | - | k141_63_158 | -
3R  3 Hydroxyacyl CoANADP oxidoreductase | 3 Oxononanoyl CoA + H+ + Nicotinamide adenine dinucleotide phosphate - reduced ⇌ 3 Hydroxynonanoyl CoA + Nicotinamide adenine dinucleotide phosphate | cytosol | - | k141_59_115 | -
3 hydroxyacyl Coa dehydratase   3R  3 hydroxynonanoyl CoA | 3 Hydroxynonanoyl CoA ⇌ H2O + Nona 2 enoyl CoA | cytosol | - | k141_211_11 | -
R hydroxy acyl CoA thioesterase  C90 | 3 Hydroxynonanoyl CoA + H2O → 3 hydroxynonanoic acid + Coenzyme A + H+ | cytosol | - | k141_44_79 | -
R 3 Hydroxyacid Acyl CoA Synthetase  C90 | 3 hydroxynonanoic acid + ATP + Coenzyme A → 3 Hydroxynonanoyl CoA + AMP + Diphosphate | cytosol | - | k141_63_158 | -
R  Hydroxyacyl CoANADP oxidoreductase | 3 Oxophenyldecanoyl CoA + H+ + Nicotinamide adenine dinucleotide phosphate - reduced ⇌ 3 Hydroxyphenyldecanoyl CoA + Nicotinamide adenine dinucleotide phosphate | cytosol | - | k141_59_115 | -
3 hydroxyacyl Coa dehydratase   3R  3 hydroxyphenyldecanoyl CoA | 3 Hydroxyphenyldecanoyl CoA ⇌ H2O + Phenyl deca 2 enoyl CoA | cytosol | - | k141_211_11 | -
R hydroxy phenyl acyl CoA thioesterase  Phenyl C100 | 3 Hydroxyphenyldecanoyl CoA + H2O → 3 Hydroxy 10 phenyldecanoic acid + Coenzyme A + H+ | cytosol | - | k141_44_79 | -
R 3 Hydroxyacid Acyl CoA Synthetase  Phenyl C100 | 3 Hydroxy 10 phenyldecanoic acid + ATP + Coenzyme A → 3 Hydroxyphenyldecanoyl CoA + AMP + Diphosphate | cytosol | - | k141_63_158 | -
R  Hydroxyacyl CoANADP oxidoreductase | 3 Oxophenylbutanoyl CoA + H+ + Nicotinamide adenine dinucleotide phosphate - reduced ⇌ 3 Hydroxyphenylbutanoyl CoA + Nicotinamide adenine dinucleotide phosphate | cytosol | - | k141_59_115 | -
3 hydroxyacyl Coa dehydratase   3R  3 hydroxyphenylbutanoyl CoA | 3 Hydroxyphenylbutanoyl CoA ⇌ H2O + 4 Phenyl but 2 enoyl CoA | cytosol | - | k141_211_11 | -
R hydroxy phenyl acyl CoA thioesterase  Phenyl C40 | 3 Hydroxyphenylbutanoyl CoA + H2O → 3 Hydroxyphenylbutanoic acid + Coenzyme A + H+ | cytosol | - | k141_44_79 | -
R 3 Hydroxyacid Acyl CoA Synthetase  Phenyl C40 | 3 Hydroxyphenylbutanoic acid + ATP + Coenzyme A → 3 Hydroxyphenylbutanoyl CoA + AMP + Diphosphate | cytosol | - | k141_63_158 | -
R  Hydroxyacyl CoANADP oxidoreductase | 3 Oxophenylpentanoyl CoA + H+ + Nicotinamide adenine dinucleotide phosphate - reduced ⇌ 3 Hydroxyphenylpentanoyl CoA + Nicotinamide adenine dinucleotide phosphate | cytosol | - | k141_59_115 | -
3 hydroxyacyl Coa dehydratase   3R  3 hydroxyphenylpentanoyl CoA | 3 Hydroxyphenylpentanoyl CoA ⇌ H2O + Phenyl pent 2 enoyl CoA | cytosol | - | k141_211_11 | -
R hydroxy phenyl acyl CoA thioesterase  Phenyl C50 | 3 Hydroxyphenylpentanoyl CoA + H2O → 3 Hydroxy 5 phenylpentanoic acic + Coenzyme A + H+ | cytosol | - | k141_44_79 | -
R 3 Hydroxyacid Acyl CoA Synthetase  Phenyl C50 | 3 Hydroxy 5 phenylpentanoic acic + ATP + Coenzyme A → 3 Hydroxyphenylpentanoyl CoA + AMP + Diphosphate | cytosol | - | k141_63_158 | -
R  Hydroxyacyl CoANADP oxidoreductase | 3 Oxophenylhexanoyl CoA + H+ + Nicotinamide adenine dinucleotide phosphate - reduced ⇌ 3 Hydroxyphenylhexanoyl CoA + Nicotinamide adenine dinucleotide phosphate | cytosol | - | k141_59_115 | -
3 hydroxyacyl Coa dehydratase   3R  3 hydroxyphenylhexanoyl CoA | 3 Hydroxyphenylhexanoyl CoA ⇌ H2O + Phenyl hexa 2 enoyl CoA | cytosol | - | k141_211_11 | -
R hydroxy phenyl acyl CoA thioesterase  Phenyl C60 | 3 Hydroxyphenylhexanoyl CoA + H2O → 3 Hydroxy 6 phenylhexanoic acid + Coenzyme A + H+ | cytosol | - | k141_44_79 | -
R 3 Hydroxyacid Acyl CoA Synthetase  Phenyl C60 | 3 Hydroxy 6 phenylhexanoic acid + ATP + Coenzyme A → 3 Hydroxyphenylhexanoyl CoA + AMP + Diphosphate | cytosol | - | k141_63_158 | -
R  Hydroxyacyl CoANADP oxidoreductase | 3 Oxophenylheptanoyl CoA + H+ + Nicotinamide adenine dinucleotide phosphate - reduced ⇌ 3 Hydroxyphenylheptanoyl CoA + Nicotinamide adenine dinucleotide phosphate | cytosol | - | k141_59_115 | -
3 hydroxyacyl Coa dehydratase   3R  3 hydroxyphenylheptanoyl CoA | 3 Hydroxyphenylheptanoyl CoA ⇌ H2O + Phenyl hepta 2 enoyl CoA | cytosol | - | k141_211_11 | -
R hydroxy phenyl acyl CoA thioesterase  Phenyl C70 | 3 Hydroxyphenylheptanoyl CoA + H2O → 3 Hydroxy 7 phenylheptanoic acid + Coenzyme A + H+ | cytosol | - | k141_44_79 | -
R 3 Hydroxyacid Acyl CoA Synthetase  Phenyl C70 | 3 Hydroxy 7 phenylheptanoic acid + ATP + Coenzyme A → 3 Hydroxyphenylheptanoyl CoA + AMP + Diphosphate | cytosol | - | k141_63_158 | -
R  Hydroxyacyl CoANADP oxidoreductase | 3 Oxophenyloctanoyl CoA + H+ + Nicotinamide adenine dinucleotide phosphate - reduced ⇌ 3 Hydroxyphenyloctanoyl CoA + Nicotinamide adenine dinucleotide phosphate | cytosol | - | k141_59_115 | -
3 hydroxyacyl Coa dehydratase   3R  3 hydroxyphenyloctanoyl CoA | 3 Hydroxyphenyloctanoyl CoA ⇌ H2O + Phenyl octa 2 enoyl CoA | cytosol | - | k141_211_11 | -
R hydroxy phenyl acyl CoA thioesterase  Phenyl C80 | 3 Hydroxyphenyloctanoyl CoA + H2O → 3 Hydroxy 8 phenyloctanoic acid + Coenzyme A + H+ | cytosol | - | k141_44_79 | -
R 3 Hydroxyacid Acyl CoA Synthetase  Phenyl C80 | 3 Hydroxy 8 phenyloctanoic acid + ATP + Coenzyme A → 3 Hydroxyphenyloctanoyl CoA + AMP + Diphosphate | cytosol | - | k141_63_158 | -
R  Hydroxyacyl CoANADP oxidoreductase | 3 Oxophenylnonanoyl CoA + H+ + Nicotinamide adenine dinucleotide phosphate - reduced ⇌ 3 Hydroxyphenylnonanoyl CoA + Nicotinamide adenine dinucleotide phosphate | cytosol | - | k141_59_115 | -
3 hydroxyacyl Coa dehydratase   3R  3 hydroxyphenylnonanoyl CoA | 3 Hydroxyphenylnonanoyl CoA ⇌ H2O + Phenyl nona 2 enoyl CoA | cytosol | - | k141_211_11 | -
R hydroxy phenyl acyl CoA thioesterase  Phenyl C90 | 3 Hydroxyphenylnonanoyl CoA + H2O → 3 Hydroxy 9 phenylnonanoic acid + Coenzyme A + H+ | cytosol | - | k141_44_79 | -
R 3 Hydroxyacid Acyl CoA Synthetase  Phenyl C90 | 3 Hydroxy 9 phenylnonanoic acid + ATP + Coenzyme A → 3 Hydroxyphenylnonanoyl CoA + AMP + Diphosphate | cytosol | - | k141_63_158 | -
R  Hydroxyacyl CoANADP oxidoreductase | 3 Oxo 6 acetylthiohexanoyl CoA + H+ + Nicotinamide adenine dinucleotide phosphate - reduced ⇌ 3 Hydroxy 6 acetylthiohexanoyl CoA + Nicotinamide adenine dinucleotide phosphate | cytosol | - | k141_59_115 | -
3 hydroxyacyl Coa dehydratase   3R  3 hydroxy 6 acetylthiohexanoyl CoA | 3 Hydroxy 6 acetylthiohexanoyl CoA ⇌ 6 acetylthiohex 2 enoyl CoA + H2O | cytosol | - | k141_211_11 | -
R hydroxy acetylthio acyl CoA thioesterase  Acetylthio C60 | 3 Hydroxy 6 acetylthiohexanoyl CoA + H2O → 3 Hydroxy 6acetylthiohexanoic acid + Coenzyme A + H+ | cytosol | - | k141_44_79 | -
R 3 Hydroxyacid Acyl CoA Synthetase  Acetylthio C60 | 3 Hydroxy 6acetylthiohexanoic acid + ATP + Coenzyme A → 3 Hydroxy 6 acetylthiohexanoyl CoA + AMP + Diphosphate | cytosol | - | k141_63_158 | -
R 3 Hydroxyacid Acyl CoA Synthetase  C160 | 3 Hydroxyhexadecanoic acid + ATP + Coenzyme A → 3 Hydroxyhexadecanoyl CoA + AMP + Diphosphate | cytosol | - | k141_63_158 | -
3 hydroxyacyl Coa dehydratase   3R  3 hydroxyhexadecanoyl CoA | 3 Hydroxyhexadecanoyl CoA ⇌ H2O + Trans-Hexadec-2-enoyl-CoA | cytosol | - | k141_211_11 | -
R hydroxy acyl CoA thioesterase  C160 | 3 Hydroxyhexadecanoyl CoA + H2O → 3 Hydroxyhexadecanoic acid + Coenzyme A + H+ | cytosol | - | k141_44_79 | -
R 3 Hydroxyacid Acyl CoA Synthetase  C50 | 3 Hydroxypentanoic acid + ATP + Coenzyme A → 3 Hydroxpypentoyl CoA + AMP + Diphosphate | cytosol | - | k141_63_158 | -
3 hydroxyacyl Coa dehydratase   3R  3 hydroxypentanoyl CoA | 3 Hydroxpypentoyl CoA ⇌ H2O + Pent-2-enoyl-CoA | cytosol | - | k141_211_11 | -
R hydroxy acyl CoA thioesterase  C50 | 3 Hydroxpypentoyl CoA + H2O → 3 Hydroxypentanoic acid + Coenzyme A + H+ | cytosol | - | k141_44_79 | -
R 3 Hydroxyacid Acyl CoA Synthetase  Acetylthio C40 | 3 Hydroxy 4 acetylthiobutanoic acid + ATP + Coenzyme A → 3 Hydroxy 4 acetylthiobutanyl CoA + AMP + Diphosphate | cytosol | - | k141_63_158 | -
3 hydroxyacyl Coa dehydratase   3R  3 hydroxy 4 acetylthiobutanoyl CoA | 3 Hydroxy 4 acetylthiobutanyl CoA ⇌ 4 acetylthiobut 2 enoyl CoA + H2O | cytosol | - | k141_211_11 | -
R hydroxy acetylthio acyl CoA thioesterase  Acetylthio C40 | 3 Hydroxy 4 acetylthiobutanyl CoA + H2O → 3 Hydroxy 4 acetylthiobutanoic acid + Coenzyme A + H+ | cytosol | - | k141_44_79 | -